Organism: Bos taurus
Category: Metabolic

## Description
A triglyceride (TG, triacylglycerol, TAG, or triacylglyceride) is an ester derived from glycerol and three fatty acids. Triglycerides are the main constituents of body fat in humans and other animals, as well as vegetable fat. They are also present in the blood to enable the bidirectional transference of adipose fat and blood glucose from the liver, and are a major component of human skin oils (Wikipedia). De novo biosynthesis of triglycerides is also known as the phosphatidic acid pathway, and it is mainly associated with the liver and adipose tissue. All membrane-localized enzymes are coloured dark green in the image. First, dihydroxyacetone phosphate (or glycerone phosphate) from glycolysis is used by the cytosolic enzyme glycerol-3-phosphate dehydrogenase [NAD(+)] to synthesize sn-glycerol 3-phosphate. Second, the mitochondrial outer membrane enzyme glycerol-3-phosphate acyltransferase esterifies an acyl-group to the sn-1 position of sn-glycerol 3-phosphate to form 1-acyl-sn-glycerol 3-phosphate (lysophosphatidic acid or LPA). The next three steps are localized to the endoplasmic reticulum membrane. The enzyme 1-acyl-sn-glycerol-3-phosphate acyltransferase converts LPA into phosphatidic acid (1,2-diacyl-sn-glycerol 3-phosphate) by esterifying an acyl-group to the sn-2 position of the glycerol backbone. Next, magnesium-dependent phosphatidate phosphatase catalyzes the conversion of phosphatidic acid into diacylglycerol. Last, the enzyme diacylglycerol O-acyltransferase synthesizes triacylglycerol from diacylglycerol and a fatty acyl-CoA.

## Steps
1. NADH + Dihydroxyacetone phosphate + Hydrogen Ion => NAD + Glycerol 3-phosphate; catalysed by Glycerol-3-phosphate dehydrogenase [NAD(+)], cytoplasmic (GPD1)
2. Tetradecanoyl-CoA + Glycerol 3-phosphate => Coenzyme A + LPA(14:0/0:0); catalysed by Dihydroxyacetone phosphate acyltransferase (GNPAT)
3. Transport: LPA(14:0/0:0) [Mitochondrial Outer Membrane] => LPA(14:0/0:0) [Endoplasmic Reticulum Membrane]
4. LPA(14:0/0:0) + Erucoyl-CoA => Coenzyme A + PA(14:0/22:1(13Z)); catalysed by 1-acyl-sn-glycerol-3-phosphate acyltransferase alpha (AGPAT1)
5. Water + PA(14:0/22:1(13Z)) => Phosphate + DG(14:0/22:1(13Z)/0:0); catalysed by Lipin 1 (LPIN1)
6. DG(14:0/22:1(13Z)/0:0) + Erucoyl-CoA => Coenzyme A + TG(14:0/22:1(13Z)/22:1(13Z)); catalysed by Diacylglycerol O-acyltransferase 1 (DGAT1)

## Linked pathways
Glycolysis via Dihydroxyacetone phosphate

## Proteins
Glycerol-3-phosphate dehydrogenase [NAD(+)], cytoplasmic (GPD1, Q5EA88); Dihydroxyacetone phosphate acyltransferase (GNPAT, A4IF87); Lipin 1 (LPIN1, E1BPE8); Diacylglycerol O-acyltransferase 1 (DGAT1, Q8MK44); 1-acyl-sn-glycerol-3-phosphate acyltransferase alpha (AGPAT1, Q95JH2)

## Metabolites
Coenzyme A; DG(14:0/22:1(13Z)/0:0); Dihydroxyacetone phosphate; Erucoyl-CoA; Glycerol 3-phosphate; Hydrogen Ion; LPA(14:0/0:0); NAD; NADH; PA(14:0/22:1(13Z)); Phosphate; TG(14:0/22:1(13Z)/22:1(13Z)); Tetradecanoyl-CoA; Water

Pathway: De Novo Triacylglycerol Biosynthesis TG(14:0/22:1(13Z)/22:1(13Z)) (SMP0073051, PW074067)